# Cardiolipin Biosynthesis CL(13:0/14:0/i-14:0/a-21:0) (SMP0303738)

Organism: Mus musculus
Category: Metabolite Pathway / Metabolic

## Reactions among these elements
1. Dihydroxyacetone phosphate + NADH => Glycerol 3-phosphate + NAD; catalyst: Glycerol-3-phosphate dehydrogenase [NAD(+)], cytoplasmic (Gpd1)

## Proteins
Glycerol-3-phosphate dehydrogenase [NAD(+)], cytoplasmic (Gpd1, P13707); Glycerol-3-phosphate dehydrogenase [NAD(+)], cytoplasmic (Gpd1, Q5DTS5); 1-Acyl-sn-glycerol-3-phosphate acyltransferase epsilon (Agpat5, Q9D1E8); 1-acyl-sn-glycerol-3-phosphate acyltransferase epsilon (Agpat5, Q8CGN6); Phosphatidate cytidylyltransferase 2 (Cds2, Q99L43); Phosphatidate cytidylyltransferase 2 (Cds2, Q6NSU1); CDP-diacylglycerol--glycerol-3-phosphate 3-phosphatidyltransferase, mitochondrial (Pgs1, Q8BHF7); CDP-diacylglycerol--glycerol-3-phosphate 3-phosphatidyltransferase, mitochondrial (Pgs1, Q8R4R7); Phosphatidylglycerophosphatase and protein-tyrosine phosphatase 1 (Ptpmt1, Q66GT5); Phosphatidylglycerophosphatase and protein-tyrosine phosphatase 1 (Ptpmt1, Q9D622); Glycerol-3-phosphate acyltransferase; Cardiolipin synthase

## Genes in the diagram
Gpam, Crls1

## Metabolites
CDP-DG(i-14:0/a-21:0); Coenzyme A; Cytidine monophosphate; Cytidine triphosphate; Dihydroxyacetone phosphate; Glycerol 3-phosphate; Hydrogen Ion; NAD; NADH; PG(16:0/16:0); Phosphate; Pyrophosphate; Tetradecanoyl-CoA ; Tridecanoyl-CoA; Water

## Summary
Cardiolipin (CL) is an important component of the inner mitochondrial membrane where it constitutes about 20% of the total lipid composition. It is essential for the optimal function of numerous enzymes that are involved in mitochondrial energy metabolism (Wikipedia). Cardiolipin biosynthesis occurs mainly in the mitochondria, but there also exists an alternative synthesis route for CDP-diacylglycerol that takes place in the endoplasmic reticulum. This second route may supplement this pathway. All membrane-localized enzymes are coloured dark green in the image. First, dihydroxyacetone phosphate (or glycerone phosphate) from glycolysis is used by the cytosolic enzyme glycerol-3-phosphate dehydrogenase [NAD(+)] to synthesize sn-glycerol 3-phosphate. Second, the mitochondrial outer membrane enzyme glycerol-3-phosphate acyltransferase esterifies an acyl-group to the sn-1 position of sn-glycerol 3-phosphate to form 1-acyl-sn-glycerol 3-phosphate (lysophosphatidic acid or LPA). Third, the enzyme 1-acyl-sn-glycerol-3-phosphate acyltransferase converts LPA into phosphatidic acid (PA or 1,2-diacyl-sn-glycerol 3-phosphate) by esterifying an acyl-group to the sn-2 position of the glycerol backbone. PA is then transferred to the inner mitochondrial membrane to continue cardiolipin synthesis. Fourth, magnesium-dependent phosphatidate cytidylyltransferase catalyzes the conversion of PA into CDP-diacylglycerol. Fifth, CDP-diacylglycerol--glycerol-3-phosphate 3-phosphatidyltransferase synthesizes phosphatidylglycerophosphate (PGP). Sixth, phosphatidylglycerophosphatase and protein-tyrosine phosphatase dephosphorylates PGP to form phosphatidylglycerol (PG). Last, cardiolipin synthase catalyzes the synthesis of cardiolipin by transferring a phosphatidyl group from a second CDP-diacylglycerol to PG. It requires a divalent metal cation cofactor.

## References
PMID 3027100, PMID 3755721, PMID 3015943, PMID 1721057, PMID 16682971, PMID 16141072